Pyruvate metabolism in Leuconostoc gelidum (strain JB7)
Subsystem of Path2Models BMID000000142171, a genome-scale metabolic model of Leuconostoc gelidum (strain JB7). It holds 27 reactions and 28 genes.
The model assigns no subsystems; reactions are grouped by the KEGG pathway of their KEGG reaction, so a group may be only a fragment of its pathway. Arrows are two-way because the pipeline did not curate directions.

1. Acetyl-CoA:acetyl-CoA C-acetyltransferase (MNXR341_i), EC 2.3.1.16, 2.3.1.9
   CoA + acetoacetyl-CoA(4-) <=> 2 acetyl-CoA(4-)  (intracellular)
   Genes: C269_RS01025 [C269_01025]

2. acetyl-CoA:enzyme N6-(dihydrolipoyl)lysine S-acetyltransferase (MNXR15075_i), EC 2.3.1.12
   dihydrolipoylprotein + acetyl-CoA(4-) <=> CoA + [Dihydrolipoyllysine-residue acetyltransferase] S-acetyldihydrolipoyllysine  (intracellular)
   Genes: C269_RS06830 [C269_06885] or lpdA [C269_06880] or C269_RS06835 [C269_06890] or C269_RS06840 [C269_06895]

3. R03270 (MNXR59470_i), EC 1.2.4.1
   H(+) + [Dihydrolipoyllysine-residue acetyltransferase] S-acetyldihydrolipoyllysine + Thiamine diphosphate <=> 2-Hydroxyethyl-ThPP + Enzyme N6-(lipoyl)lysine  (intracellular)
   Genes: C269_RS06835 [C269_06890] or C269_RS06840 [C269_06895] or lpdA [C269_06880] or C269_RS06830 [C269_06885]

4. pyruvate:thiamin diphosphate acetaldehydetransferase (decarboxylating) (MNXR59103_i), EC 1.2.4.1, 2.2.1.6, 4.1.1.1
   H(+) + H(+) + pyruvate + Thiamine diphosphate <=> CO(2) + 2-Hydroxyethyl-ThPP  (intracellular)
   Genes: C269_RS06835 [C269_06890] or C269_RS06840 [C269_06895] or alsS [C269_02595] or lpdA [C269_06880] or C269_RS06830 [C269_06885]

5. phosphate:oxaloacetate carboxy-lyase (adding phosphate;phosphoenolpyruvate-forming) (MNXR4381_i), EC 4.1.1.31
   H(+) + oxaloacetate + phosphate <=> CO(2) + H2O + phosphoenolpyruvate  (intracellular)
   Genes: ppcA [C269_02420]

6. (S)-malate:NAD+ oxidoreductase (decarboxylating) (MNXR3470_i), EC 1.1.1.38, 1.1.1.39, 1.1.1.40, 4.1.1.3
   NAD(+) + (S)-malate <=> NADH(2-) + CO(2) + pyruvate  (intracellular)
   Genes: C269_RS00910 [C269_00910] or C269_RS04645 [C269_04640]

7. Pyruvate:oxygen 2-oxidoreductase (phosphorylating) (MNXR4372_i), EC 1.2.3.3
   H(+) + pyruvate + dioxygen + phosphate <=> CO(2) + hydrogen peroxide + acetyl phosphate(2-)  (intracellular)
   Genes: spxB [C269_05225]

8. acetyl-CoA:phosphate acetyltransferase (MNXR4502_i), EC 2.3.1.8
   CoA + acetyl phosphate(2-) <=> acetyl-CoA(4-) + phosphate  (intracellular)
   Genes: pta [C269_06235]

9. acetyl-CoA:3-methyl-2-oxobutanoate C-acetyltransferase (thioester-hydrolysing, carboxymethyl-forming) (MNXR3135_i), EC 2.3.3.13, 4.1.3.12
   H2O + acetyl-CoA(4-) + 3-methyl-2-oxobutanoate <=> H(+) + CoA + (2S)-2-isopropylmalate(2-)  (intracellular)
   Genes: C269_RS01230 [C269_01220]

10. acetaldehyde:NAD+ oxidoreductase (CoA-acetylating) (MNXR353_i), EC 1.2.1.10
   H(+) + NADH(2-) + acetyl-CoA(4-) <=> CoA + acetaldehyde + NAD(+)  (intracellular)
   Genes: adhE [C269_00950]

11. (S)-Lactate:NAD+ oxidoreductase (MNXR3215_i), EC 1.1.1.27
   H(+) + NADH(2-) + pyruvate <=> (S)-lactate + NAD(+)  (intracellular)
   Genes: C269_RS08765 [C269_08675]

12. (S)-Lactate:ferricytochrome-c 2-oxidoreductase (MNXR3190_i), EC 1.1.2.3
   2 H(+) + pyruvate + 2 ferrocytochrome c <=> (S)-lactate + 2 ferricytochrome c  (intracellular)
   Genes: C269_RS08765 [C269_08675]

13. (S)-Lactate:oxaloacetate oxidoreductase (MNXR6946_i), EC 1.1.99.7
   pyruvate + (S)-malate <=> (S)-lactate + oxaloacetate  (intracellular)
   Genes: C269_RS08765 [C269_08675]

14. ATP:oxaloacetate carboxy-lyase (transphosphorylating;phosphoenolpyruvate-forming) (MNXR4383_i), EC 4.1.1.49
   CO(2) + ADP + phosphoenolpyruvate <=> ATP + oxaloacetate  (intracellular)
   Genes: ppcA [C269_02420]

15. GTP:oxaloacetate carboxy-lyase (adding GTP;phosphoenolpyruvate-forming) (MNXR55831_i), EC 4.1.1.32
   H(+) + oxaloacetate + GTP <=> CO(2) + GDP(2-) + phosphoenolpyruvate  (intracellular)
   Genes: ppcA [C269_02420]

16. pyruvate:ferredoxin 2-oxidoreductase (CoA-acetylating) (MNXR56605_i), EC 1.2.7.-, 1.2.7.1
   H(+) + CO(2) + reduced ferredoxin + acetyl-CoA(4-) <=> CoA + oxidized ferredoxin + pyruvate  (intracellular)
   Genes: lpdA [C269_06880] or C269_RS06830 [C269_06885] or C269_RS06835 [C269_06890] or C269_RS06840 [C269_06895]

17. ATP:pyruvate 2-O-phosphotransferase (MNXR4545_i), EC 2.7.1.40
   pyruvate + ATP <=> H(+) + ADP + phosphoenolpyruvate  (intracellular)
   Genes: pyk [C269_05475] or ndk [C269_02880]

18. NTP:pyruvate O2-phosphotransferase (MNXR15015_i), EC 2.7.1.40
   pyruvate + ribonucleoside triphosphate <=> ribonucleoside diphosphate + phosphoenolpyruvate  (intracellular)
   Genes: pyk [C269_05475]

19. ITP:oxaloacetate carboxy-lyase (adding ITP; phosphoenolpyruvate-forming) (MNXR57656_i), EC 4.1.1.32, 4.1.1.49
   H(+) + CO(2) + phosphoenolpyruvate + IDP <=> ITP(3-) + oxaloacetate  (intracellular)
   Genes: ppcA [C269_02420]

20. ATP:pyruvate,water phosphotransferase (MNXR4414_i), EC 2.7.9.2
   H2O + pyruvate + ATP <=> 2 H(+) + AMP + phosphoenolpyruvate + phosphate  (intracellular)
   Genes: pyk [C269_05475]

21. (R)-Lactate:NAD+ oxidoreductase (MNXR3212_i), EC 1.1.1.28
   H(+) + NADH(2-) + pyruvate <=> (R)-lactate + NAD(+)  (intracellular)
   Genes: C269_RS00235 [C269_00240] or C269_RS00475 [C269_00480] or C269_RS01570 [C269_01560] or C269_RS07030 [C269_07065] or dld [C269_08765]

22. enzyme N6-(dihydrolipoyl)lysine:NAD+ oxidoreductase (MNXR60456_i), EC 1.8.1.4
   H(+) + NADH(2-) + Enzyme N6-(lipoyl)lysine <=> dihydrolipoylprotein + NAD(+)  (intracellular)
   Genes: lpdA [C269_06880] or C269_RS06830 [C269_06885] or C269_RS06835 [C269_06890] or C269_RS06840 [C269_06895]

23. Acetyl-CoA:formate C-acetyltransferase (MNXR4175_i), EC 1.97.1.4, 2.3.1.54
   CoA + pyruvate <=> acetyl-CoA(4-) + formate  (intracellular)
   Genes: lpdA [C269_06880] or C269_RS06830 [C269_06885] or C269_RS06835 [C269_06890] or C269_RS06840 [C269_06895]

24. Acetyl-CoA:carbon-dioxide ligase (ADP-forming) (MNXR358_i), EC 6.4.1.2
   H(+) + malonyl-CoA(5-) + ADP + phosphate <=> acetyl-CoA(4-) + ATP + bicarbonate  (intracellular)
   Genes: accA [C269_07450] or C269_RS07405 [C269_07455] or C269_RS07410 [C269_07460] or accB [C269_07470]

25. ATP:acetate phosphotransferase (MNXR390_i), EC 2.7.2.1, 2.7.2.15
   acetyl phosphate(2-) + ADP <=> acetate + ATP  (intracellular)
   Genes: C269_RS05340 [C269_05385] or C269_RS07650 [C269_07710]

26. Acetyl phosphate phosphohydrolase (MNXR461_i), EC 3.6.1.7
   H2O + acetyl phosphate(2-) <=> H(+) + acetate + phosphate  (intracellular)
   Genes: C269_RS06965 [C269_07000]

27. diphosphate:acetate phosphotransferase (MNXR8294_i), EC 2.7.2.12
   acetyl phosphate(2-) + phosphate <=> diphosphate(3-) + acetate  (intracellular)
   Genes: C269_RS05340 [C269_05385] or C269_RS07650 [C269_07710]

Genes: C269_RS06835, C269_RS06840, alsS, lpdA, C269_RS06830, C269_RS08765, pyk, ndk, C269_RS01025, C269_RS01230, adhE, pta, C269_RS05340, C269_RS07650, ppcA, C269_RS00235, C269_RS00475, C269_RS01570, C269_RS07030, dld, C269_RS00910, C269_RS04645, spxB, accA, C269_RS07405, C269_RS07410, accB, C269_RS06965